Pyruvate metabolism in Klebsiella oxytoca 10 5245
Subsystem of AGORA2 Klebsiella oxytoca 10 5245, a genome-scale metabolic model of Klebsiella oxytoca 10 5245, version 2.01. It holds 27 reactions and 48 genes.
Reactions are grouped by the subsystem they have in other AGORA2 strains.

1. aldehyde dehydrogenase (aminoacetaldehyde, nad[c]), EC 1.2.1.3
   Aminoacetaldehyde + H2O + NAD+ ⇌ Glycine + 2 H+ + NADH  (cytoplasm)
   Genes: HMPREF9689_RS08575 or HMPREF9689_RS10740

2. acetoin dehydrogenase, EC 1.1.1.5
   (R)-Acetoin + NAD+ → Diacetyl + H+ + NADH  (cytoplasm)
   Genes: HMPREF9689_RS15800

3. 2-Oxogluterate synthase, EC 1.2.4.2, 1.8.1.4, 2.3.1.61
   CO2 + NADH + Succinyl-CoA → 2-Oxoglutarate + CoA + NAD+  (cytoplasm)
   Genes: HMPREF9689_RS22945 or HMPREF9689_RS22940

4. alcohol dehydrogenase (glycerol), EC 1.1.1.1
   D-Glyceraldehyde + H+ + NADH ⇌ Glycerol + NAD+  (cytoplasm)
   Genes: HMPREF9689_RS18200 or HMPREF9689_RS01385 or HMPREF9689_RS16925 or HMPREF9689_RS15295 or HMPREF9689_RS01670 or HMPREF9689_RS01660 or HMPREF9689_RS05595 or HMPREF9689_RS04465 or HMPREF9689_RS04805

5. Lactaldehyde Dehydrogenase, EC 1.2.1.22
   H2O + (S)-lactaldehyde + NAD+ → 2 H+ + L-lactate + NADH  (cytoplasm)
   Genes: HMPREF9689_RS03870 or HMPREF9689_RS18770

6. L-Lactate dehydrogenase, irreversible
   2 Ferricytochrome c + L-lactate → 2 Ferrocytochrome C + 2 H+ + Pyruvate  (cytoplasm)
   Genes: HMPREF9689_RS05175 or HMPREF9689_RS16945

7. D-Lactate Dehydrogenase, EC 1.1.1.28
   D-lactate + NAD+ ⇌ H+ + NADH + Pyruvate  (cytoplasm)
   Genes: HMPREF9689_RS13295 or HMPREF9689_RS19030

8. pyruvate formate lyase, EC 2.3.1.54
   CoA + Pyruvate → Acetyl-CoA + Formate  (cytoplasm)
   Genes: HMPREF9689_RS27830 or HMPREF9689_RS11420 or HMPREF9689_RS21580 or HMPREF9689_RS20840 or HMPREF9689_RS22285 or HMPREF9689_RS27835 or HMPREF9689_RS22280 or HMPREF9689_RS21585 or HMPREF9689_RS20845

9. acetaldehyde dehydrogenase (acetylating), EC 1.2.1.10
   Acetaldehyde + CoA + NAD+ ⇌ Acetyl-CoA + H+ + NADH  (cytoplasm)
   Genes: HMPREF9689_RS27815 or HMPREF9689_RS12015 or HMPREF9689_RS01660 or HMPREF9689_RS15295 or HMPREF9689_RS01670

10. Acetyl-CoA:carbon-dioxide ligase (ADP-forming), EC 6.4.1.2
   Acetyl-CoA + Carboxybiotin-carboxyl-carrier protein → Holocarboxylase (biotin covalent bound to Lys residue of apoC) + Malonyl-CoA  (cytoplasm)
   Genes: HMPREF9689_RS12430 and HMPREF9689_RS26110

11. Pyruvate-flavodoxin oxidoreductase (EC 1.2.7.-), EC 1.2.7.1
   Acetyl-CoA + CO2 + Reduced ferredoxin ⇌ CoA + Oxidized ferredoxin + H+ + Pyruvate  (cytoplasm)
   Genes: HMPREF9689_RS19115

12. pyruvate oxidase, EC 1.2.2.2
   H2O + Pyruvate + Ubiquinone-8 → Acetate + CO2 + Ubiquinol-8  (cytoplasm)
   Genes: HMPREF9689_RS21755

13. acetate kinase, EC 2.7.2.1
   Acetate + ATP ⇌ Acetyl phosphate + ADP  (cytoplasm)
   Genes: HMPREF9689_RS12585

14. acylphosphatase (2), EC 3.6.1.7
   Acetyl phosphate + H2O → Acetate + H+ + phosphate  (cytoplasm)
   Genes: HMPREF9689_RS21275

15. phosphotransacetylase, EC 2.3.1.8
   Acetyl-CoA + phosphate ⇌ Acetyl phosphate + CoA  (cytoplasm)
   Genes: HMPREF9689_RS12580

16. pyruvate decarboxylase, EC 4.1.1.1
   H+ + Pyruvate → Acetaldehyde + CO2  (cytoplasm)
   Genes: HMPREF9689_RS12275

17. Formate-hydrogen lyase, EC 1.2.1.2, 1.12.1.2
   Formate + H+ → CO2 + Hydrogen  (cytoplasm)

18. L-Lactate dehydrogenase (ubiquinone), EC 1.1.2.3
   L-lactate + Ubiquinone-8 → Pyruvate + Ubiquinol-8  (cytoplasm)
   Genes: HMPREF9689_RS16945 or HMPREF9689_RS05175

19. L-Lactate dehydrogenase (menaquinone), EC 1.1.2.3
   L-lactate + Menaquinone 8 → Menaquinol 8 + Pyruvate  (cytoplasm)
   Genes: HMPREF9689_RS05175 or HMPREF9689_RS16945

20. Malic Enzyme (NADP), EC 1.1.1.40
   L-malate + NADP+ → CO2 + NADPH + Pyruvate  (cytoplasm)
   Genes: HMPREF9689_RS11975

21. phosphoenolpyruvate carboxylase, reversible, EC 4.1.1.31
   H+ + Oxaloacetate + phosphate ⇌ CO2 + H2O + Phosphoenolpyruvate  (cytoplasm)
   Genes: HMPREF9689_RS03655

22. Dihydroxyacetone phosphotransferase, EC 2.7.1.121
   glycerone + Phosphoenolpyruvate → Dihydroxyacetone phosphate + Pyruvate  (cytoplasm)
   Genes: HMPREF9689_RS07510 or HMPREF9689_RS07510 or HMPREF9689_RS07510 or HMPREF9689_RS07515 or HMPREF9689_RS07510 or HMPREF9689_RS07520

23. Methylglyoxal Synthase, EC 4.2.3.3
   Dihydroxyacetone phosphate → methylglyoxal + phosphate  (cytoplasm)
   Genes: HMPREF9689_RS21335

24. Lactoylglutathione Lyase, EC 4.4.1.5
   Reduced glutathione + methylglyoxal → (R)-S-lactoylglutathionate(1-)  (cytoplasm)
   Genes: HMPREF9689_RS16080 or HMPREF9689_RS07965

25. Hydroxyacylglutathione Hydrolase, EC 3.1.2.6
   H2O + (R)-S-lactoylglutathionate(1-) → Reduced glutathione + H+ + D-lactate  (cytoplasm)
   Genes: HMPREF9689_RS25950

26. D-Lactate dehydrogenase irreversible, EC 1.1.2.4, 1.1.2.5
   2 Ferricytochrome c + D-lactate → 2 Ferrocytochrome C + 2 H+ + Pyruvate  (cytoplasm)
   Genes: HMPREF9689_RS13295 or HMPREF9689_RS19030

27. D-lactate dehydrogenase, EC 1.1.2.4
   D-lactate + Ubiquinone-8 → Pyruvate + Ubiquinol-8  (cytoplasm)
   Genes: HMPREF9689_RS13295 or HMPREF9689_RS19030